A KEGG organism pathway
Organism: Corynebacterium pseudotuberculosis CIP 52.97 (Prokaryotes > Bacteria > Actinomycetota > Corynebacterium)
Genes are placed on KEGG's reference pathway by orthology. The organism may not use every step.

Reactions
- 1-Hydroxymethylnaphthalene => 1-Naphthaldehyde. 1-Hydroxymethylnaphthalene + NAD+ <=> 1-Naphthaldehyde + NADH + H+ (R06917, EC 1.1.1.1). Catalysed by alcohol dehydrogenase, propanol-preferring: adhP (CPCIP5297_09785).
- (2-Naphthyl)methanol => 2-Naphthaldehyde. (2-Naphthyl)methanol + NAD+ <=> 2-Naphthaldehyde + NADH + H+ (R06927, EC 1.1.1.1). Catalysed by alcohol dehydrogenase, propanol-preferring: adhP.

The pathway described above: Naphthalene degradation - Corynebacterium pseudotuberculosis CIP 52.97
KEGG pathway coi00626
Class: Metabolism > Xenobiotics biodegradation and metabolism
